Generated by homology with MetaCyc database (JunGeng/Microbiota-D3): glycolysis IV (plant cytosol)
Organism: an organism or community that the file does not name
8 reactions and 12 genes.

reaction | equation | compartment | EC | gene rule | PMID
6-phosphofructokinase;6-phosphofructose kinase | ATP + beta-D-fructofuranose 6-phosphate → ADP + beta-D-fructose 1,6-bisphosphate + H+ | system | 2.7.1.11 | WP_024853855.1 or WP_101870754.1 | -
fructose-bisphosphate aldolase;fructose-1,6-bisphosphate aldolase;D-fructose-1,6-bisphosphate D-glyceraldehyde-3-phosphate-lyase (glycerone-phosphate-forming);fructose bisphosphate aldolase;D-fructose 1,6-bisphosphate aldolase | beta-D-fructose 1,6-bisphosphate ⇌ glycerone phosphate + D-glyceraldehyde 3-phosphate | system | 4.1.2.13 | WP_009245138.1 | -
triose phosphate isomerase;D-glyceraldehyde-3-phosphate aldose-ketose-isomerase;triosephosphate isomerase;triose-phosphate isomerase | D-glyceraldehyde 3-phosphate ⇌ glycerone phosphate | system | 5.3.1.1 | WP_024854564.1 or WP_024854565.1 | -
glyceraldehyde-3-phosphate dehydrogenase;NAD-dependent glyceraldehyde-3-phosphate dehydrogenase;NAD+-dependent glyceraldehyde-3-phosphate dehydrogenase;glyceraldehyde 3-phosphate dehydrogenase | D-glyceraldehyde 3-phosphate + NAD+ + phosphate ⇌ 3-phospho-D-glyceroyl-phosphate + NADH + H+ | system | 1.2.1.12 | WP_004842713.1 | -
phosphoglycerate kinase;3-phosphoglycerate kinase | ATP + 3-phospho-D-glycerate ⇌ ADP + 3-phospho-D-glyceroyl-phosphate | system | 2.7.2.3 | WP_024854564.1 | -
2,3-bisphosphoglycerate-independent phosphoglycerate mutase;2,3-bisphosphoglycerate-dependent phosphoglycerate mutase;cofactor-independent phosphoglycerate mutase | 2-phospho-D-glycerate ⇌ 3-phospho-D-glycerate | system | 5.4.2.12 | WP_009244352.1 or WP_024854549.1 or WP_081741055.1 | -
enolase;phosphoglycerate enolase;phosphopyruvate hydratase | 2-phospho-D-glycerate ⇌ phosphoenolpyruvate + H2O | system | 4.2.1.11 | WP_024853193.1 or WP_024854688.1 | -
pyruvate kinase | ADP + phosphoenolpyruvate + H+ → ATP + pyruvate | system | 2.7.1.40 | WP_024852453.1 | -

Genes: WP_004842713.1, WP_009245138.1, WP_024853855.1, WP_101870754.1, WP_009244352.1, WP_024854549.1, WP_081741055.1, WP_024853193.1, WP_024854688.1, WP_024854564.1, WP_024854565.1, WP_024852453.1